AGORA2 Salmonella enterica subsp enterica serovar Newport str CVM 21538: Galactose metabolism
Organism: Salmonella enterica subsp enterica serovar Newport str CVM 21538
12 reactions and 19 genes.

- 6-Phospho-D-galactose <=> D-Tagatose 6-phosphate in the cytosol. galactose-6-phosphate isomerase (EC 5.3.1.26), encoded by WP_000151691.1 or SEEN538_RS19725. MetaNetX MNXR55526.
- Galactitol 1-phosphate + Nicotinamide adenine dinucleotide <=> proton + Nicotinamide adenine dinucleotide - reduced + D-Tagatose 6-phosphate in the cytosol. Galactitol-1-phosphate dehydrogenase (EC 1.1.1.251), encoded by (WP_000844175.1 or SEEN538_RS02760) or (SEEN538_RS02760 or WP_000844175.1). MetaNetX MNXR2713.
- D-Galactonate => 2-Dehydro-3-deoxy-D-galactonate + Water in the cytosol. galactonate dehydratase (EC 4.2.1.6), encoded by SEEN538_RS24455 or SEEN538_RS24455. MetaNetX MNXR2500.
- 2-Dehydro-3-deoxy-D-galactonate + ATP => 2-Dehydro-3-deoxy-D-galactonate 6-phosphate + ADP + proton in the cytosol. 2-dehydro-3-deoxygalactonokinase (EC 2.7.1.58), encoded by SEEN538_RS24445. MetaNetX MNXR33792.
- 2-Dehydro-3-deoxy-D-galactonate 6-phosphate <=> Glyceraldehyde 3-phosphate + Pyruvate in the cytosol. 2-dehydro-3-deoxy-6-phosphogalactonate aldolase (EC 4.1.2.21), encoded by SEEN538_RS24450 or SEEN538_RS03030. MetaNetX MNXR55208.
- ATP + D-Galactose => ADP + D-galactopyranose 1-phosphate + proton in the cytosol. Galactokinase (EC 2.7.1.6), encoded by SEEN538_RS16150 or WP_001049367.1. MetaNetX MNXR32659.
- D-galactopyranose 1-phosphate + proton + UTP <=> Diphosphate + UDP-D-galactose(2-) in the cytosol. Galactose-1-Phosphate Uridylyltransferase (EC 2.7.7.10, 2.7.7.64), encoded by WP_000187473.1 or SEEN538_RS16145. Rhea 14212; KEGG R00502; MetaNetX MNXR100014.
- UDPglucose <=> UDP-D-galactose(2-) in the cytosol. UDPglucose 4-Epimerase (EC 5.1.3.2), encoded by SEEN538_RS16140 or WP_001265427.1. KEGG R00291; MetaNetX MNXR105057.
- D-galactopyranose 1-phosphate + UDPglucose <=> D-Glucose 1-phosphate + UDP-D-galactose(2-) in the cytosol. UDPglucose-Hexose-1-Phosphate Uridylyltransferase (EC 2.7.7.12), no gene assigned. KEGG R00955; MetaNetX MNXR105090.
- D-Glucose 1-phosphate + proton + UTP <=> Diphosphate + UDPglucose in the cytosol. UTP-Glucose-1-Phosphate Uridylyltransferase (EC 2.7.7.9), encoded by SEEN538_RS10735 or WP_000729450.1 or SEEN538_RS08770. MetaNetX MNXR69105.
- Galactitol 1-phosphate + Nicotinamide adenine dinucleotide <=> L-Tagatose 6-phosphate + Nicotinamide adenine dinucleotide - reduced in the cytosol. galactitol-1-phosphate:NAD+ oxidoreductase, encoded by SEEN538_RS02760 or WP_000844175.1.
- 1,4-Lactone + Water <=> 4-Hydroxyacid + proton in the cytosol. 1,4-Lactone hydroxyacylhydrolase, encoded by WP_000560527.1 or WP_000365078.1.